Organism: Mus musculus
Category: Metabolic
Propagated by homology from PW022261

Summary
A triglyceride (TG, triacylglycerol, TAG, or triacylglyceride) is an ester derived from glycerol and three fatty acids. Triglycerides are the main constituents of body fat in humans and other animals, as well as vegetable fat. They are also present in the blood to enable the bidirectional transference of adipose fat and blood glucose from the liver, and are a major component of human skin oils. (Wikipedia) De novo biosynthesis of triglycerides is also known as the phosphatidic acid pathway, and it is mainly associated with the liver and adipose tissue. All membrane-localized enzymes are coloured dark green in the image. First, dihydroxyacetone phosphate (or glycerone phosphate) from glycolysis is used by the cytosolic enzyme glycerol-3-phosphate dehydrogenase [NAD(+)] to synthesize sn-glycerol 3-phosphate. Second, the mitochondrial outer membrane enzyme glycerol-3-phosphate acyltransferase esterifies an acyl-group to the sn-1 position of sn-glycerol 3-phosphate to form 1-acyl-sn-glycerol 3-phosphate (lysophosphatidic acid or LPA). The next three steps are localized to the endoplasmic reticulum membrane. The enzyme 1-acyl-sn-glycerol-3-phosphate acyltransferase converts LPA into phosphatidic acid (1,2-diacyl-sn-glycerol 3-phosphate) by esterifying an acyl-group to the sn-2 position of the glycerol backbone. Next, magnesium-dependent phosphatidate phosphatase catalyzes the conversion of phosphatidic acid into diacylglycerol. Last, the enzyme diacylglycerol O-acyltransferase synthesizes triacylglycerol from diacylglycerol and a fatty acyl-CoA.

Proteins
Glycerol-3-phosphate dehydrogenase [NAD(+)], cytoplasmic (Gpd1, P13707); Glycerol-3-phosphate dehydrogenase [NAD(+)], cytoplasmic (Gpd1, Q5DTS5); Glycerol-3-phosphate acyltransferase; 1-acyl-sn-glycerol-3-phosphate acyltransferase

Genes in the diagram
Gpam, Agpat1, Lpin1, Dgat1

Metabolites
Coenzyme A; DG(16:1(9Z)/20:3(5Z,8Z,11Z)/0:0); Dihydroxyacetone phosphate; Glycerol 3-phosphate; Hydrogen Ion; LysoPA(16:1(9Z)/0:0); Meadoyl-CoA; NAD; NADH; Oleoyl-CoA; PA(16:1(9Z)/20:3(5Z,8Z,11Z)); Palmitoleyl-CoA; Phosphate; TG(16:1(9Z)/20:3(5Z,8Z,11Z)/18:1(9Z)); Water

Reactions among these elements
1. Dihydroxyacetone phosphate + NADH => Glycerol 3-phosphate + NAD; catalyst: Glycerol-3-phosphate dehydrogenase [NAD(+)], cytoplasmic (Gpd1)
2. Palmitoleyl-CoA + Glycerol 3-phosphate => Coenzyme A + LysoPA(16:1(9Z)/0:0); catalyst: Glycerol-3-phosphate acyltransferase (Gpam), glycerol-3-phosphate acyltransferase
3. LysoPA(16:1(9Z)/0:0) + Meadoyl-CoA => Coenzyme A + PA(16:1(9Z)/20:3(5Z,8Z,11Z)); catalyst: 1-Acyl-sn-glycerol-3-phosphate acyltransferase (Agpat2)
4. PA(16:1(9Z)/20:3(5Z,8Z,11Z)) + Water => DG(16:1(9Z)/20:3(5Z,8Z,11Z)/0:0) + Phosphate; catalyst: Phosphatidate phosphatase (Lpin1)
5. DG(16:1(9Z)/20:3(5Z,8Z,11Z)/0:0) + Oleoyl-CoA => TG(16:1(9Z)/20:3(5Z,8Z,11Z)/18:1(9Z)) + Coenzyme A; catalyst: Diacylglycerol O-acyltransferase

Pathway: De Novo Triacylglycerol Biosynthesis TG(16:1(9Z)/20:3(5Z,8Z,11Z)/18:1(9Z)) (PW137036)